One subsystem of AGORA2 Staphylococcus aureus subsp aureus CIG1176, a genome-scale metabolic model of Staphylococcus aureus subsp aureus CIG1176, version 2.01: 4 reactions and 4 genes.

reaction | equation | compartment | EC | gene rule | PMID
Adenine Phosphoribosyltransferase | Adenine + 5-Phospho-alpha-D-ribose 1-diphosphate => AMP + Diphosphate | cytosol | 2.4.2.7, 2.4.2.8 | DH40_RS16260 | -
Guanine Phosphoribosyltransferase | Guanine + 5-Phospho-alpha-D-ribose 1-diphosphate => GMP + Diphosphate | cytosol | 2.4.2.22, 2.4.2.7, 2.4.2.8 | DH40_RS09535 | -
Hypoxanthine Phosphoribosyltransferase (Hypoxanthine) | Hypoxanthine + 5-Phospho-alpha-D-ribose 1-diphosphate => IMP + Diphosphate | cytosol | 2.4.2.8 | DH40_RS09535 | -
uracil phosphoribosyltransferase | 5-Phospho-alpha-D-ribose 1-diphosphate + uracil => Diphosphate + UMP | cytosol | 2.4.2.9 | (DH40_RS13525 or DH40_RS17640) and DH40_RS13525 | -

Subsystem: Nucleotide salvage pathway